One subsystem of Model Exported from COBRA Toolbox (hongzhonglu/yeast_GEM_multi_omics_analysis), a genome-scale metabolic model of Saccharomyces cerevisiae S288C: 6 reactions and 2 genes.

1. catalase
   2 hydrogen peroxide -> 2 H2O + oxygen  (cytoplasm)
   Genes: CTT1
   Note: KEGG ID curated (PR #220)

2. 2-phosphoglycolate phosphohydrolase
   H2O + 2-phosphoglycolate -> phosphate + glycolate  (cytoplasm)

3. Glycolate:NAD+ oxidoreductase
   NAD + glycolate <-> glyoxylate + H+ + NADH  (cytoplasm)
   Genes: GOR1
   Note: added after new annotation (PR #142)

4. 3-oxalomalate glyoxylate-lyase (oxaloacetate-forming)
   3-oxalomalate(3-) <-> glyoxylate + oxaloacetate  (cytoplasm)

5. seed:rxn00681
   CoA + H+ + 2-hydroxyglutarate <-> glyoxylate + H2O + propionyl-CoA  (cytoplasm)
   Note: metabolites observed in metabolomics data (PR #156) | model.S(400,3932) curated (PR #222) | model.S(601,3932) curated (PR #222) | model.S(610,3932) curated (PR #222)

6. malate/beta-methylmalate synthase
   glyoxylate + H2O + propionyl-CoA -> CoA + H+ + (2R,3S)-3-methylmalate  (cytoplasm)
   Note: metabolites observed in metabolomics data (PR #156)

Genes: CTT1, GOR1

Subsystem: Glyoxylate and dicarboxylate metabolism